# Biosynthesis of secondary metabolites - Cupriavidus taiwanensis (part 2 of 3)
KEGG pathway cti01110
Organism: Cupriavidus taiwanensis (Prokaryotes > Bacteria > Betaproteobacteria > Cupriavidus)
The steps and any description are KEGG's general ones. This genome's genes are matched to them by orthology.

Riboflavin biosynthesis, plants and bacteria, GTP => riboflavin/FMN/FAD (module M00125, partly present)
Step 5: New starting compound: D-Ribulose 5-phosphate <=> L-3,4-Dihydroxybutan-2-one 4-phosphate. D-Ribulose 5-phosphate <=> L-3,4-Dihydroxybutan-2-one 4-phosphate + Formate (R07281, EC 4.1.99.12). Catalysed by 3,4-dihydroxy 2-butanone 4-phosphate synthase: ribB (RALTA_B1130); 3,4-dihydroxy 2-butanone 4-phosphate synthase / GTP cyclohydrolase II: ribAB1, ribAB2.
Step 6: 5-Amino-6-(1-D-ribitylamino)uracil + L-3,4-Dihydroxybutan-2-one 4-phosphate <=> 6,7-Dimethyl-8-(D-ribityl)lumazine. 5-Amino-6-(1-D-ribitylamino)uracil + L-3,4-Dihydroxybutan-2-one 4-phosphate <=> 6,7-Dimethyl-8-(D-ribityl)lumazine + 2 H2O + Orthophosphate (R04457, EC 2.5.1.78). Catalysed by 6,7-dimethyl-8-ribityllumazine synthase: ribE1 (RALTA_A2339), ribE2 (pRALTA_0326).
Step 7: 6,7-Dimethyl-8-(D-ribityl)lumazine <=> Riboflavin. 2 6,7-Dimethyl-8-(D-ribityl)lumazine <=> Riboflavin + 5-Amino-6-(1-D-ribitylamino)uracil (R00066, EC 2.5.1.9). Catalysed by riboflavin synthase: ribC (RALTA_A2337).
Step 8: Riboflavin <=> FMN. ATP + Riboflavin <=> ADP + FMN (R00549, EC 2.7.1.26). Catalysed by riboflavin kinase / FMN adenylyltransferase: ribF (RALTA_A2520).
Step 9: FMN <=> FAD. ATP + FMN <=> Diphosphate + FAD (R00161, EC 2.7.7.2). Catalysed by riboflavin kinase / FMN adenylyltransferase: ribF.

Ubiquinone biosynthesis, prokaryotes, chorismate (+ polyprenyl-PP) => ubiquinol (module M00117, partly present)
Step 1: Chorismate <=> 4-Hydroxybenzoate. Reaction R01302 (RALTA_A2640), as in step 1 of module M00989.
Step 2: 4-Hydroxybenzoate + all-trans-Polyprenyl diphosphate <=> 4-Hydroxy-3-polyprenylbenzoate. Reaction R05000 (ubiA), as in step 2 of module M00989.
Step 3: 4-Hydroxy-3-polyprenylbenzoate <=> 2-Polyprenylphenol. Reaction R04985 (ubiD, ubiX2), as in step 3 of module M00989.
Step 4: 2-Polyprenylphenol <=> 2-Polyprenyl-6-hydroxyphenol. Reaction R08768. No gene is listed for this step.
Step 5: 2-Polyprenyl-6-hydroxyphenol <=> 2-Polyprenyl-6-methoxyphenol. Reaction R08769 (ubiG), as in step 5 of module M00989.
Step 6: 2-Polyprenyl-6-methoxyphenol <=> 2-Methoxy-6-all-trans-polyprenyl-1,4-benzoquinol. 2-Polyprenyl-6-methoxyphenol + Oxygen <=> 2-Methoxy-6-all-trans-polyprenyl-1,4-benzoquinol + H2O (R12658, EC 1.14.13.-). Catalysed by 2-octaprenyl-6-methoxyphenol hydroxylase: ubiH (RALTA_A0460).
Step 7: 2-Methoxy-6-all-trans-polyprenyl-1,4-benzoquinol <=> 5-Methoxy-2-methyl-3-(all-trans-polyprenyl)benzene-1,4-diol. Reaction R09737 (ubiE), as in step 7 of module M00989.
Step 8: 5-Methoxy-2-methyl-3-(all-trans-polyprenyl)benzene-1,4-diol <=> 3-Demethylubiquinol. 5-Methoxy-2-methyl-3-(all-trans-polyprenyl)benzene-1,4-diol + Reduced acceptor + Oxygen <=> 3-Demethylubiquinol + Acceptor + H2O (R12067, EC 1.14.99.60). Catalysed by 3-demethoxyubiquinol 3-hydroxylase: RALTA_A2739.
Step 9: 3-Demethylubiquinol <=> Ubiquinol. Reaction R12657 (ubiG), as in step 9 of module M00989.

C5 isoprenoid biosynthesis, non-mevalonate pathway (module M00096, partly present)
Step 1: D-Glyceraldehyde 3-phosphate + Pyruvate <=> 1-Deoxy-D-xylulose 5-phosphate. Pyruvate + D-Glyceraldehyde 3-phosphate <=> 1-Deoxy-D-xylulose 5-phosphate + CO2 (R05636, EC 2.2.1.7). Catalysed by 1-deoxy-D-xylulose-5-phosphate synthase: dxs (RALTA_A2235).
Step 2: 1-Deoxy-D-xylulose 5-phosphate <=> 2-C-Methyl-D-erythritol 4-phosphate. 2-C-Methyl-D-erythritol 4-phosphate + NADP+ <=> 1-Deoxy-D-xylulose 5-phosphate + NADPH + H+ (R05688, EC 1.1.1.267). Catalysed by 1-deoxy-D-xylulose-5-phosphate reductoisomerase: dxr (RALTA_A1685).
Step 3: 2-C-Methyl-D-erythritol 4-phosphate <=> 4-(Cytidine 5'-diphospho)-2-C-methyl-D-erythritol. 2-C-Methyl-D-erythritol 4-phosphate + CTP <=> 4-(Cytidine 5'-diphospho)-2-C-methyl-D-erythritol + Diphosphate (R05633, EC 2.7.7.60). Catalysed by 2-C-methyl-D-erythritol 4-phosphate cytidylyltransferase: ispD (RALTA_A1370).
Step 4: 4-(Cytidine 5'-diphospho)-2-C-methyl-D-erythritol <=> 2-Phospho-4-(cytidine 5'-diphospho)-2-C-methyl-D-erythritol. 4-(Cytidine 5'-diphospho)-2-C-methyl-D-erythritol + ATP <=> 2-Phospho-4-(cytidine 5'-diphospho)-2-C-methyl-D-erythritol + ADP (R05634, EC 2.7.1.148). Catalysed by 4-diphosphocytidyl-2-C-methyl-D-erythritol kinase: ispE (RALTA_A0318).
Step 5: 2-Phospho-4-(cytidine 5'-diphospho)-2-C-methyl-D-erythritol <=> 2-C-Methyl-D-erythritol 2,4-cyclodiphosphate. 2-Phospho-4-(cytidine 5'-diphospho)-2-C-methyl-D-erythritol <=> 2-C-Methyl-D-erythritol 2,4-cyclodiphosphate + CMP (R05637, EC 4.6.1.12). Catalysed by 2-C-methyl-D-erythritol 2,4-cyclodiphosphate synthase: ispF (RALTA_A1371).
Step 6: 2-C-Methyl-D-erythritol 2,4-cyclodiphosphate <=> 1-Hydroxy-2-methyl-2-butenyl 4-diphosphate. 2-C-Methyl-D-erythritol 2,4-cyclodiphosphate + 2 Reduced ferredoxin <=> 1-Hydroxy-2-methyl-2-butenyl 4-diphosphate + H2O + 2 Oxidized ferredoxin (R08689, EC 1.17.7.1). Catalysed by (E)-4-hydroxy-3-methylbut-2-enyl-diphosphate synthase: ispG (RALTA_A1909). Alternatively: 1-Hydroxy-2-methyl-2-butenyl 4-diphosphate + H2O + Oxidized flavodoxin <=> 2-C-Methyl-D-erythritol 2,4-cyclodiphosphate + Reduced flavodoxin (R10859, EC 1.17.7.3). Catalysed by (E)-4-hydroxy-3-methylbut-2-enyl-diphosphate synthase: ispG.
Step 7: 1-Hydroxy-2-methyl-2-butenyl 4-diphosphate <=> Isopentenyl diphosphate. 1-Hydroxy-2-methyl-2-butenyl 4-diphosphate + 2 Reduced ferredoxin + 2 H+ <=> Isopentenyl diphosphate + 2 Oxidized ferredoxin + H2O (R05884, EC 1.17.7.4). Catalysed by 4-hydroxy-3-methylbut-2-en-1-yl diphosphate reductase: ispH (RALTA_A2505), lytB (RALTA_B1952).
Step 8: Isopentenyl diphosphate <=> Dimethylallyl diphosphate. Reaction R01123. No gene is listed for this step.

Lysine biosynthesis, DAP aminotransferase pathway, aspartate => lysine (module M00527, partly present)
Step 1: L-Aspartate <=> 4-Phospho-L-aspartate. Reaction R00480 (lysC), as in step 1 of module M00018.
Step 2: 4-Phospho-L-aspartate <=> L-Aspartate 4-semialdehyde. Reaction R02291 (asd), as in step 2 of module M00018.
Step 3: L-Aspartate 4-semialdehyde <=> (2S,4S)-4-Hydroxy-2,3,4,5-tetrahydrodipicolinate. L-Aspartate 4-semialdehyde + Pyruvate <=> (2S,4S)-4-Hydroxy-2,3,4,5-tetrahydrodipicolinate + H2O (R10147, EC 4.3.3.7). Catalysed by 4-hydroxy-tetrahydrodipicolinate synthase: dapA (RALTA_A1181).
Step 4: (2S,4S)-4-Hydroxy-2,3,4,5-tetrahydrodipicolinate <=> 2,3,4,5-Tetrahydrodipicolinate. 2,3,4,5-Tetrahydrodipicolinate + NAD+ + H2O <=> (2S,4S)-4-Hydroxy-2,3,4,5-tetrahydrodipicolinate + NADH + H+ (R04198, EC 1.17.1.8). Catalysed by 4-hydroxy-tetrahydrodipicolinate reductase: dapB (RALTA_A2616), RALTA_A2804. Alternatively: 2,3,4,5-Tetrahydrodipicolinate + NADP+ + H2O <=> (2S,4S)-4-Hydroxy-2,3,4,5-tetrahydrodipicolinate + NADPH + H+ (R04199, EC 1.17.1.8). Catalysed by 4-hydroxy-tetrahydrodipicolinate reductase: dapB, RALTA_A2804.
Step 5: 2,3,4,5-Tetrahydrodipicolinate <=> LL-2,6-Diaminoheptanedioate. Reaction R07613. No gene is listed for this step.
Step 6: LL-2,6-Diaminoheptanedioate <=> meso-2,6-Diaminoheptanedioate (R02735, EC 5.1.1.7). Catalysed by diaminopimelate epimerase: dapF (RALTA_A0171).
Step 7: meso-2,6-Diaminoheptanedioate <=> L-Lysine. meso-2,6-Diaminoheptanedioate <=> L-Lysine + CO2 (R00451, EC 4.1.1.20). Catalysed by diaminopimelate decarboxylase: lysA (RALTA_A2903).

Ornithine-ammonia cycle (module M00978, partly present)
Step 1: Ammonia <=> L-Glutamine. Reaction R00253. No gene is listed for this step.
Step 2: L-Glutamine <=> Carbamoyl phosphate. 2 ATP + L-Glutamine + HCO3- + H2O <=> 2 ADP + Orthophosphate + L-Glutamate + Carbamoyl phosphate (R00575, EC 6.3.5.5). Catalysed by carbamoyl-phosphate synthase large subunit: carB (RALTA_A1983); carbamoyl-phosphate synthase small subunit: carA (RALTA_A1985).
Step 3: Carbamoyl phosphate <=> L-Citrulline. Carbamoyl phosphate + L-Ornithine <=> Orthophosphate + L-Citrulline (R01398, EC 2.1.3.3). Catalysed by ornithine carbamoyltransferase: RALTA_A2538.
Step 4: L-Citrulline <=> N-(L-Arginino)succinate. ATP + L-Citrulline + L-Aspartate <=> AMP + Diphosphate + N-(L-Arginino)succinate (R01954, EC 6.3.4.5). Catalysed by argininosuccinate synthase: argG (RALTA_B2260).
Step 5: N-(L-Arginino)succinate <=> L-Arginine. N-(L-Arginino)succinate <=> Fumarate + L-Arginine (R01086, EC 4.3.2.1). Catalysed by argininosuccinate lyase: argH (RALTA_A2407), argH2 (RALTA_B1897).
Step 6: L-Arginine <=> CO2 + Ammonia. L-Arginine + 2 H2O <=> L-Ornithine + CO2 + 2 Ammonia (R13308, EC 3.5.3.27). Catalysed by arginine dihydrolase: RALTA_A0645.

Trehalose biosynthesis, D-glucose-1P => trehalose (module M00565, partly present)
Step 1: D-Glucose 1-phosphate <=> ADP-glucose. Reaction R00948. No gene is listed for this step.
Step 2: ADP-glucose <=> Amylose. Reaction R02421. No gene is listed for this step.
Step 3: Amylose <=> Starch (R02110, EC 2.4.1.18). Catalysed by 1,4-alpha-glucan branching enzyme: glgB (RALTA_B1366).
Step 4: Starch <=> Maltodextrin. Starch + n H2O <=> (n+1) Maltodextrin (R11261, EC 3.2.1.68). Catalysed by isoamylase: glgX (RALTA_B1367).
Step 5: Maltodextrin <=> 1-alpha-D-[(1->4)-alpha-D-Glucosyl](n-1)-alpha-D-glucopyranoside (R01824, EC 5.4.99.15). Catalysed by (1->4)-alpha-D-glucan 1-alpha-D-glucosylmutase: treY (RALTA_B1371).
Step 6: 1-alpha-D-[(1->4)-alpha-D-Glucosyl](n-1)-alpha-D-glucopyranoside <=> alpha,alpha-Trehalose. 1-alpha-D-[(1->4)-alpha-D-Glucosyl](n-1)-alpha-D-glucopyranoside + H2O <=> alpha,alpha-Trehalose + Maltodextrin (R11256, EC 3.2.1.141). Catalysed by maltooligosyltrehalose trehalohydrolase: treZ (RALTA_B1370).

C10-C20 isoprenoid biosynthesis, bacteria (module M00364, partly present)
Step 1: Dimethylallyl diphosphate + Isopentenyl diphosphate <=> Geranyl diphosphate. Dimethylallyl diphosphate + Isopentenyl diphosphate <=> Diphosphate + Geranyl diphosphate (R01658, EC 2.5.1.1). Catalysed by farnesyl diphosphate synthase: ispA (RALTA_A2236).
Step 2: Geranyl diphosphate + Isopentenyl diphosphate <=> trans,trans-Farnesyl diphosphate. Geranyl diphosphate + Isopentenyl diphosphate <=> Diphosphate + trans,trans-Farnesyl diphosphate (R02003, EC 2.5.1.10). Catalysed by farnesyl diphosphate synthase: ispA.
Step 3: trans,trans-Farnesyl diphosphate + Isopentenyl diphosphate <=> Geranylgeranyl diphosphate. Reaction R02061. No gene is listed for this step.

Further reactions
  trans,trans-Farnesyl diphosphate <=> Presqualene diphosphate. 2 trans,trans-Farnesyl diphosphate <=> Diphosphate + Presqualene diphosphate (R00702, EC 2.5.1.21). Catalysed by farnesyl-diphosphate farnesyltransferase: RALTA_B0216.
  Presqualene diphosphate <=> Squalene. Presqualene diphosphate + NADPH + H+ <=> Diphosphate + Squalene + NADP+ (R02872, EC 2.5.1.21). Catalysed by farnesyl-diphosphate farnesyltransferase: RALTA_B0216.
  3-Oxo-OPC8-CoA <=> OPC6-CoA. OPC6-CoA + Acetyl-CoA <=> CoA + 3-Oxo-OPC8-CoA (R07891, EC 2.3.1.16). Catalysed by acetyl-CoA acyltransferase: RALTA_A0405, fadA (RALTA_A1580).
  3-Oxo-OPC6-CoA <=> OPC4-CoA. OPC4-CoA + Acetyl-CoA <=> CoA + 3-Oxo-OPC6-CoA (R07895, EC 2.3.1.16). Catalysed by acetyl-CoA acyltransferase: RALTA_A0405, fadA.
  3-Oxo-OPC4-CoA <=> (+)-7-Isojasmonic acid CoA. (+)-7-Isojasmonic acid CoA + Acetyl-CoA <=> CoA + 3-Oxo-OPC4-CoA (R07899, EC 2.3.1.16). Catalysed by acetyl-CoA acyltransferase: RALTA_A0405, fadA.
  Acetyl-CoA <=> Acetoacetyl-CoA. 2 Acetyl-CoA <=> CoA + Acetoacetyl-CoA (R00238, EC 2.3.1.16, 2.3.1.9). Catalysed by acetyl-CoA C-acetyltransferase: RALTA_A0113, RALTA_A1209, phaA (RALTA_A1351), bktB (RALTA_A1359), RALTA_A1469, RALTA_B0504, RALTA_B0510, RALTA_B0598, RALTA_B1528, pRALTA_0081; acetyl-CoA acyltransferase: RALTA_A0405, fadA.
  trans-Anhydromevalonate 5-phosphate <=> Isopentenyl phosphate. trans-Anhydromevalonate 5-phosphate <=> Isopentenyl phosphate + CO2 (R12895, EC 4.1.1.126). Catalysed by flavin prenyltransferase: ubiX2.
  5-Methylphenazine-1-carboxylate <=> Pyocyanine. 5-Methylphenazine-1-carboxylate + NADH + Oxygen <=> Pyocyanine + NAD+ + CO2 + H2O (R11346, EC 1.14.13.218). Catalysed by 5-methylphenazine-1-carboxylate 1-monooxygenase: RALTA_A0534.
  Demethylmenaquinol <=> Menaquinol. Demethylmenaquinol + S-Adenosyl-L-methionine <=> Menaquinol + S-Adenosyl-L-homocysteine (R09736, EC 2.1.1.163). Catalysed by demethylmenaquinone methyltransferase / 2-methoxy-6-polyprenyl-1,4-benzoquinol methylase: ubiE.
  D-Fructose 6-phosphate <=> D-Mannose 6-phosphate. D-Mannose 6-phosphate <=> D-Fructose 6-phosphate (R00772, EC 5.3.1.8). Catalysed by mannose-1-phosphate guanylyltransferase / mannose-6-phosphate isomerase: manC (RALTA_B0020), cpsB (RALTA_B1928).
  D-Mannose 6-phosphate <=> D-Mannose 1-phosphate (R01818, EC 5.4.2.8). Catalysed by phosphomannomutase / phosphoglucomutase: cpsG (RALTA_A2364).
  D-Mannose 1-phosphate <=> GDP-mannose. GTP + D-Mannose 1-phosphate <=> Diphosphate + GDP-mannose (R00885, EC 2.7.7.13). Catalysed by mannose-1-phosphate guanylyltransferase / mannose-6-phosphate isomerase: manC, cpsB.
  L-Galactose <=> L-Galactono-1,4-lactone. L-Galactose + NAD+ <=> L-Galactono-1,4-lactone + NADH + H+ (R07675, EC 1.1.1.122). Catalysed by D-threo-aldose 1-dehydrogenase: RALTA_B1301.
  Uroporphyrinogen III <=> Precorrin 2. 2 S-Adenosyl-L-methionine + Uroporphyrinogen III <=> 2 S-Adenosyl-L-homocysteine + Precorrin 2 (R03194, EC 2.1.1.107). Catalysed by uroporphyrin-III C-methyltransferase: cysG (RALTA_A2468), nirE (RALTA_B2057); uroporphyrinogen III methyltransferase / synthase: RALTA_A2401.
  Anthranilate <=> Anthraniloyl-CoA. ATP + Anthranilate + CoA <=> AMP + Diphosphate + Anthraniloyl-CoA (R00982, EC 6.2.1.32). Catalysed by 2-aminobenzoate-CoA ligase: RALTA_A1988.
  Anthraniloyl-CoA <=> 2-Methylquinolin-4-ol. Anthraniloyl-CoA + 2 Malonyl-CoA <=> 2-Methylquinolin-4-ol + 3 CO2 + 3 CoA (R12049, EC 2.3.1.-). Catalysed by acyl carrier protein: acpP (RALTA_A2069), RALTA_B1470.
  Indoleglycerol phosphate <=> Indole. Indoleglycerol phosphate <=> Indole + D-Glyceraldehyde 3-phosphate (R02340, EC 4.2.1.20). Catalysed by tryptophan synthase alpha chain: trpA; tryptophan synthase beta chain: trpB.
  L-Methionine <=> S-Adenosyl-L-methionine. Orthophosphate + Diphosphate + S-Adenosyl-L-methionine <=> ATP + L-Methionine + H2O (R00177, EC 2.5.1.6). Catalysed by S-adenosylmethionine synthetase: metK (RALTA_A0174).
  L-4-Hydroxyphenylglycine + L-Arginine + L-Serine <=> Nocardicin G. 5 ATP + 3 L-4-Hydroxyphenylglycine + L-Arginine + L-Serine + H2O <=> 5 AMP + 5 Diphosphate + Nocardicin G + L-4-Hydroxyphenylglycyl-L-arginine (R10880). Catalysed by MbtH protein: RALTA_B1223.
  N6-Hydroxy-L-lysine <=> N6-Acetyl-N6-hydroxy-L-lysine. Acetyl-CoA + N6-Hydroxy-L-lysine <=> CoA + N6-Acetyl-N6-hydroxy-L-lysine (R03168, EC 2.3.1.102). Catalysed by acetyl CoA:N6-hydroxylysine acetyl transferase: iucB (RALTA_B1236).
  Prephenate <=> L-Arogenate. Oxaloacetate + L-Arogenate <=> L-Aspartate + Prephenate (R01731, EC 2.6.1.57). Catalysed by aromatic-amino-acid transaminase: aspC, tyrB.
  Siroheme <=> 12,18-Didecarboxysiroheme. Siroheme <=> 12,18-Didecarboxysiroheme + 2 CO2 (R12000, EC 4.1.1.111). Catalysed by siroheme decarboxylase: nirD (RALTA_B2052), nirG (RALTA_B2053), nirH (RALTA_B2054).
  L-Arogenate <=> L-Phenylalanine. L-Arogenate <=> L-Phenylalanine + H2O + CO2 (R00691, EC 4.2.1.51). Catalysed by chorismate mutase / prephenate dehydratase: pheA.
  L-Glutamate + L-Cysteine => gamma-L-Glutamyl-L-cysteine. ATP + L-Glutamate + L-Cysteine <=> ADP + Orthophosphate + gamma-L-Glutamyl-L-cysteine (R00894, EC 6.3.2.2). Catalysed by glutamate---cysteine ligase: RALTA_A0261.
  L-Histidine => Hercynine. L-Histidine + 3 S-Adenosyl-L-methionine + H+ <=> Hercynine + 3 S-Adenosyl-L-homocysteine (R01169, EC 2.1.1.44). Catalysed by L-histidine Nalpha-methyltransferase: RALTA_A2191.
  trans,trans-Farnesyl diphosphate <=> di-trans,poly-cis-Undecaprenyl diphosphate. trans,trans-Farnesyl diphosphate + 8 Isopentenyl diphosphate <=> di-trans,poly-cis-Undecaprenyl diphosphate + 8 Diphosphate (R06447, EC 2.5.1.31). Catalysed by undecaprenyl diphosphate synthase: ispU (RALTA_A1687).
  trans,trans-Farnesyl diphosphate <=> all-trans-Octaprenyl diphosphate. trans,trans-Farnesyl diphosphate + 5 Isopentenyl diphosphate <=> all-trans-Octaprenyl diphosphate + 5 Diphosphate (R09248, EC 2.5.1.90). Catalysed by octaprenyl-diphosphate synthase: ispB (RALTA_A2707).
  S-Farnesyl protein <=> Protein C-terminal S-farnesyl-L-cysteine. S-Farnesyl protein + H2O <=> Protein C-terminal S-farnesyl-L-cysteine + Peptide (R09845, EC 3.4.24.84). Catalysed by STE24 endopeptidase: putative metalloprotease (RALTA_A2201).
  Acyl-carrier protein + Malonyl-CoA <=> Malonyl-[acyl-carrier protein]. Malonyl-CoA + Acyl-carrier protein <=> CoA + Malonyl-[acyl-carrier protein] (R01626, EC 2.3.1.39). Catalysed by [acyl-carrier-protein] S-malonyltransferase: fabD (RALTA_A2071).
  Acetyl-CoA <=> Malonyl-CoA. ATP + Acetyl-CoA + HCO3- <=> ADP + Orthophosphate + Malonyl-CoA (R00742, EC 6.4.1.2). Catalysed by acetyl-CoA carboxylase, biotin carboxylase subunit: accC (RALTA_A2647); acetyl-CoA carboxylase carboxyl transferase subunit alpha: accA (RALTA_A1201); acetyl-CoA carboxylase carboxyl transferase subunit beta: accD (RALTA_A2109); acetyl-CoA carboxylase biotin carboxyl carrier protein: accB (RALTA_A2646).
  Acetaldehyde <=> Acetate. Acetaldehyde + NAD+ + H2O <=> Acetate + NADH + H+ (R00710, EC 1.2.1.3). Catalysed by aldehyde dehydrogenase (NAD+): aldH (RALTA_A0731), RALTA_A1609, RALTA_A2801, RALTA_B1334, betB3 (pRALTA_0431).
  Acetate <=> Acetyl-CoA. ATP + Acetate + CoA <=> AMP + Diphosphate + Acetyl-CoA (R00235, EC 6.2.1.1). Catalysed by acetyl-CoA synthetase: RALTA_A1174, acsA (RALTA_A2028), RALTA_B0925.
  Propanoyl-CoA + Acetyl-CoA <=> 2-Methylacetoacetyl-CoA. Propanoyl-CoA + Acetyl-CoA <=> CoA + 2-Methylacetoacetyl-CoA (R00927, EC 2.3.1.16). Catalysed by acetyl-CoA acyltransferase: RALTA_A0405, fadA.
  Acetaldehyde <=> Acetate. Acetaldehyde + NADP+ + H2O <=> Acetate + NADPH + H+ (R00711, EC 1.2.1.-). Catalysed by aldehyde dehydrogenase: acoD (RALTA_B1661).
  Malonyl-CoA <=> Dodecanoyl-[acyl-carrier protein]. Malonyl-CoA + Acetyl-CoA <=> Dodecanoyl-[acyl-carrier protein] (R11671). Catalysed by 3-oxoacyl-[acyl-carrier protein] reductase: RALTA_A0729, RALTA_A0876, fabG1 (RALTA_A2070), RALTA_A2639, RALTA_B0209, RALTA_B0508, fabG2 (RALTA_B2239); enoyl-[acyl-carrier protein] reductase I: fabI2 (RALTA_A1398), fabI1 (RALTA_A1954); [acyl-carrier-protein] S-malonyltransferase: fabD.
  4-Hydroxybenzoyl-CoA <=> 4-Hydroxybenzoate. 4-Hydroxybenzoyl-CoA + H2O <=> 4-Hydroxybenzoate + CoA (R01301, EC 3.1.2.23). Catalysed by 4-hydroxybenzoyl-CoA thioesterase: RALTA_A1987, RALTA_B0114.
  Pyruvate <=> Phosphoenolpyruvate. ATP + Pyruvate + H2O <=> AMP + Phosphoenolpyruvate + Orthophosphate (R00199, EC 2.7.9.2). Catalysed by pyruvate, water dikinase: pps (RALTA_A1674).
  Pyruvate <=> Phosphoenolpyruvate. ATP + Pyruvate <=> ADP + Phosphoenolpyruvate (R00200, EC 2.7.1.40). Catalysed by pyruvate kinase: pykA (RALTA_A0523), ttuE2 (RALTA_A3056), ttuE1 (RALTA_B0887).
  Pyruvate <=> Acetyl-CoA. Pyruvate + CoA + NAD+ <=> Acetyl-CoA + CO2 + NADH + H+ (R00209, EC 1.2.1.104). Catalysed by pyruvate dehydrogenase E1 component: pdhA (RALTA_A1293); dihydrolipoyl dehydrogenase: pdhL, lpdA2, pdhD2; pyruvate dehydrogenase E2 component (dihydrolipoyllysine-residue acetyltransferase): pdhB (RALTA_A1294), acoC (RALTA_B0158).
  Oxaloacetate <=> Phosphoenolpyruvate. GTP + Oxaloacetate <=> GDP + Phosphoenolpyruvate + CO2 (R00431, EC 4.1.1.32). Catalysed by phosphoenolpyruvate carboxykinase (GTP): pckG (RALTA_A3167).
  Oxaloacetate <=> Phosphoenolpyruvate. ITP + Oxaloacetate <=> IDP + Phosphoenolpyruvate + CO2 (R00726, EC 4.1.1.32). Catalysed by phosphoenolpyruvate carboxykinase (GTP): pckG.
  4-Coumarate <=> 4-Hydroxystyrene. 4-Coumarate <=> 4-Hydroxystyrene + CO2 (R02952, EC 4.1.1.102). Catalysed by flavin prenyltransferase: ubiX2.
  L-Tyrosine <=> 3-(4-Hydroxyphenyl)pyruvate. L-Tyrosine + 2-Oxoglutarate <=> 3-(4-Hydroxyphenyl)pyruvate + L-Glutamate (R00734, EC 2.6.1.57, 2.6.1.9). Catalysed by histidinol-phosphate aminotransferase: hisC, hisC1, pRALTA_0395; aromatic-amino-acid transaminase: aspC, tyrB.
  Dimethylallyl diphosphate <=> tRNA containing 6-isopentenyladenosine. Dimethylallyl diphosphate + tRNA adenine <=> Diphosphate + tRNA containing 6-isopentenyladenosine (R01122, EC 2.5.1.75). Catalysed by tRNA dimethylallyltransferase: miaA (RALTA_A2545).
  Dimethylallyl diphosphate <=> 1-Hydroxy-2-methyl-2-butenyl 4-diphosphate. Dimethylallyl diphosphate + 2 Oxidized ferredoxin + H2O <=> 1-Hydroxy-2-methyl-2-butenyl 4-diphosphate + 2 Reduced ferredoxin + 2 H+ (R08210, EC 1.17.7.4). Catalysed by 4-hydroxy-3-methylbut-2-en-1-yl diphosphate reductase: ispH, lytB.
  Menaquinone <=> Menaquinol. Menaquinone + H+ + NADH <=> Menaquinol + NAD+ (R02964, EC 1.6.5.2). Catalysed by NAD(P)H dehydrogenase (quinone): RALTA_A1221, RALTA_B1817.
  Phenazine-1-carboxylate <=> 1-Hydroxyphenazine. Phenazine-1-carboxylate + NADH + Oxygen + H+ <=> 1-Hydroxyphenazine + NAD+ + CO2 + H2O (R11578, EC 1.14.13.218). Catalysed by 5-methylphenazine-1-carboxylate 1-monooxygenase: RALTA_A0534.
  Phylloquinol <=> Phylloquinone. Phylloquinone + NADH + H+ <=> Phylloquinol + NAD+ (R03816, EC 1.6.5.2). Catalysed by NAD(P)H dehydrogenase (quinone): RALTA_A1221, RALTA_B1817.
  L-Valine <=> 3-Methyl-2-oxobutanoic acid. L-Valine + Pyruvate <=> 3-Methyl-2-oxobutanoic acid + L-Alanine (R01215, EC 2.6.1.66). Catalysed by alanine-synthesizing transaminase: RALTA_A1811.
  2-Oxoglutarate <=> Succinyl-CoA. 2-Oxoglutarate + CoA + NAD+ <=> Succinyl-CoA + CO2 + NADH + H+ (R08549, EC 1.2.1.105). Catalysed by 2-oxoglutarate dehydrogenase E1 component: sucA (RALTA_A1870); dihydrolipoyl dehydrogenase: pdhL, lpdA2, pdhD2; 2-oxoglutarate dehydrogenase E2 component (dihydrolipoamide succinyltransferase): sucB (RALTA_A1869).
  L-Glutamate <=> 2-Oxoglutarate. 2 L-Glutamate + NADP+ <=> L-Glutamine + 2-Oxoglutarate + NADPH + H+ (R00114, EC 1.4.1.13). Catalysed by glutamate synthase (NADPH) large chain: gltB (RALTA_A2890); glutamate synthase (NADPH) small chain: gltD (RALTA_A2889).
  L-Glutamate <=> L-Glutamyl 5-phosphate. ATP + L-Glutamate <=> ADP + L-Glutamyl 5-phosphate (R00239, EC 2.7.2.11). Catalysed by glutamate 5-kinase: proB (RALTA_A2702).
  L-Glutamate <=> N-Acetyl-L-glutamate. Acetyl-CoA + L-Glutamate <=> CoA + N-Acetyl-L-glutamate (R00259, EC 2.3.1.1). Catalysed by amino-acid N-acetyltransferase: RALTA_A0209; glutamate N-acetyltransferase / amino-acid N-acetyltransferase: RALTA_A2719; amino-acid N-acetyltransferase: argA (RALTA_A1888).
  N-Acetyl-L-glutamate <=> N-Acetyl-L-glutamate 5-phosphate. ATP + N-Acetyl-L-glutamate <=> ADP + N-Acetyl-L-glutamate 5-phosphate (R02649, EC 2.7.2.8). Catalysed by acetylglutamate kinase: argB (RALTA_A0151).
  Uroporphyrinogen I <=> Coproporphyrinogen I. Uroporphyrinogen I <=> Coproporphyrinogen I + 4 CO2 (R04972, EC 4.1.1.37). Catalysed by uroporphyrinogen decarboxylase: hemE.
  Heme <=> Heme O. Heme + H2O + trans,trans-Farnesyl diphosphate <=> Heme O + Diphosphate (R07411, EC 2.5.1.141). Catalysed by heme o synthase: ctaB (RALTA_A0297).
  Heme O <=> Heme A. Heme O + H2O + 2 Acceptor <=> Heme A + 2 Reduced acceptor (R07412, EC 1.17.99.9). Catalysed by heme a synthase: ctaA (RALTA_A0296).
  3-Phospho-D-glycerate <=> 3-Phospho-D-glyceroyl phosphate. ATP + 3-Phospho-D-glycerate <=> ADP + 3-Phospho-D-glyceroyl phosphate (R01512, EC 2.7.2.3). Catalysed by phosphoglycerate kinase: pgk (RALTA_A0522), cbbK (RALTA_B1691).
  3-Phospho-D-glycerate <=> 3-Phosphonooxypyruvate. 3-Phospho-D-glycerate + NAD+ <=> 3-Phosphonooxypyruvate + NADH + H+ (R01513, EC 1.1.1.95). Catalysed by D-3-phosphoglycerate dehydrogenase / 2-oxoglutarate reductase: serA3 (RALTA_A3168), serA1 (RALTA_B0655), RALTA_B1944.
  L-Serine <=> Pyruvate. L-Serine <=> Pyruvate + Ammonia (R00220, EC 4.3.1.17, 4.3.1.19). Catalysed by L-serine dehydratase: sdaA (RALTA_A3077); threonine dehydratase: ilvA (RALTA_A0369).
  L-Serine <=> O-Phospho-L-serine. O-Phospho-L-serine + H2O <=> L-Serine + Orthophosphate (R00582, EC 3.1.3.3). Catalysed by phosphoserine phosphatase: serB (RALTA_A1366).
  O-Phospho-L-serine <=> 3-Phosphonooxypyruvate. O-Phospho-L-serine + 2-Oxoglutarate <=> 3-Phosphonooxypyruvate + L-Glutamate (R04173, EC 2.6.1.52). Catalysed by phosphoserine aminotransferase: serC (RALTA_A0772).
  L-Cystathionine <=> L-Homocysteine. L-Cystathionine + H2O <=> L-Homocysteine + Ammonia + Pyruvate (R01286, EC 4.4.1.13). Catalysed by cysteine-S-conjugate beta-lyase: metC (RALTA_A1361), metC (RALTA_B1909).
  L-Homocysteine <=> L-Methionine. 5-Methyltetrahydrofolate + L-Homocysteine <=> Tetrahydrofolate + L-Methionine (R00946, EC 2.1.1.13). Catalysed by 5-methyltetrahydrofolate--homocysteine methyltransferase: metHa (RALTA_A0093), metHb (RALTA_A0094).
  2-(2'-Methylthio)ethylmalic acid <=> 3-(2'-Methylthio)ethylmalic acid (R08620, EC 4.2.1.170). Catalysed by 3-isopropylmalate/(R)-2-methylmalate dehydratase large subunit: leuC2, leuC1, leuC3, putative Hydro-Lyase.
  2-Oxo-5-methylthiopentanoic acid <=> Homomethionine. 2-Oxo-5-methylthiopentanoic acid + L-Amino acid <=> Homomethionine + 2-Oxo acid (R08622, EC 2.6.1.-). Catalysed by branched-chain amino acid aminotransferase: ilvE, RALTA_A1402.
  L-Homocysteine <=> L-Methionine. 5-Methyltetrahydropteroyltri-L-glutamate + L-Homocysteine <=> Tetrahydropteroyltri-L-glutamate + L-Methionine (R04405, EC 2.1.1.14). Catalysed by 5-methyltetrahydropteroyltriglutamate--homocysteine methyltransferase: metE (RALTA_B1420).
  D-Glycerate <=> 2-Phospho-D-glycerate. D-Glycerate + ATP <=> 2-Phospho-D-glycerate + ADP (R08572, EC 2.7.1.165). Catalysed by glycerate 2-kinase: ttuD3 (RALTA_A0434), ttuD2 (RALTA_A3055), ttuD2 (RALTA_B0888).
  2-Phospho-D-glycerate <=> Phosphoenolpyruvate. 2-Phospho-D-glycerate <=> Phosphoenolpyruvate + H2O (R00658, EC 4.2.1.11). Catalysed by enolase 1/2/3: eno (RALTA_A1168).
  2-Phospho-D-glycerate <=> 3-Phospho-D-glycerate (R01518, EC 5.4.2.11). Catalysed by 2,3-bisphosphoglycerate-dependent phosphoglycerate mutase: gpmA (RALTA_A0276); 2,3-bisphosphoglycerate-dependent phosphoglycerate mutase: RALTA_A0449.
  Ammonia <=> L-Glutamine. L-Glutamine + H2O <=> L-Glutamate + Ammonia (R00256, EC 3.5.1.38, 6.3.5.5). Catalysed by carbamoyl-phosphate synthase large subunit: carB; carbamoyl-phosphate synthase small subunit: carA; glutamin-(asparagin-)ase: ansB1 (RALTA_A1603).
  L-Proline <=> (S)-1-Pyrroline-5-carboxylate. L-Proline + NAD+ <=> (S)-1-Pyrroline-5-carboxylate + NADH + H+ (R01248, EC 1.5.1.2). Catalysed by pyrroline-5-carboxylate reductase: proC (RALTA_A2581).
  L-Proline <=> (S)-1-Pyrroline-5-carboxylate. L-Proline + NADP+ <=> (S)-1-Pyrroline-5-carboxylate + NADPH + H+ (R01251, EC 1.5.1.2). Catalysed by pyrroline-5-carboxylate reductase: proC.
  L-Proline <=> (S)-1-Pyrroline-5-carboxylate. L-Proline + Quinone <=> (S)-1-Pyrroline-5-carboxylate + Hydroquinone (R01253, EC 1.5.5.2). Catalysed by RHH-type transcriptional regulator, proline utilization regulon repressor / proline dehydrogenase / delta 1-pyrroline-5-carboxylate dehydrogenase: putA (RALTA_A3086).
  ATP + Glycerol <=> ADP + sn-Glycerol 3-phosphate (R00847, EC 2.7.1.30). Catalysed by glycerol kinase: glpK (RALTA_A2010).
  Links D-Glyceraldehyde and D-Glycerate. D-Glyceraldehyde + NAD+ + H2O <=> D-Glycerate + NADH + H+ (R01752, EC 1.2.1.3). Catalysed by aldehyde dehydrogenase (NAD+): aldH, RALTA_A1609, RALTA_A2801, RALTA_B1334, betB3.
  Links Triacylglycerol and 1,2-Diacyl-sn-glycerol. Triacylglycerol + H2O <=> 1,2-Diacyl-sn-glycerol + Fatty acid (R02250, EC 3.1.1.3). Catalysed by triacylglycerol lipase: RALTA_A1243.
  CDP-diacylglycerol <=> Phosphatidylserine. CDP-diacylglycerol + L-Serine <=> CMP + Phosphatidylserine (R01800, EC 2.7.8.8). Catalysed by CDP-diacylglycerol---serine O-phosphatidyltransferase: pssA (RALTA_A1023), RALTA_B0943.
